Cardiolipin Biosynthesis CL(22:6(4Z,7Z,10Z,13Z,16Z,19Z)/18:1(9Z)/20:2(11Z,14Z)/14:0) (SMP0701479)

Organism: Rattus norvegicus
Category: Metabolite Pathway / Metabolic
Propagated by homology from SMP024

Summary:
Cardiolipin (CL) is an important component of the inner mitochondrial membrane where it constitutes about 20% of the total lipid composition. It is essential for the optimal function of numerous enzymes that are involved in mitochondrial energy metabolism (Wikipedia). Cardiolipin biosynthesis occurs mainly in the mitochondria, but there also exists an alternative synthesis route for CDP-diacylglycerol that takes place in the endoplasmic reticulum. This second route may supplement this pathway. All membrane-localized enzymes are coloured dark green in the image. First, dihydroxyacetone phosphate (or glycerone phosphate) from glycolysis is used by the cytosolic enzyme glycerol-3-phosphate dehydrogenase [NAD(+)] to synthesize sn-glycerol 3-phosphate. Second, the mitochondrial outer membrane enzyme glycerol-3-phosphate acyltransferase esterifies an acyl-group to the sn-1 position of sn-glycerol 3-phosphate to form 1-acyl-sn-glycerol 3-phosphate (lysophosphatidic acid or LPA). Third, the enzyme 1-acyl-sn-glycerol-3-phosphate acyltransferase converts LPA into phosphatidic acid (PA or 1,2-diacyl-sn-glycerol 3-phosphate) by esterifying an acyl-group to the sn-2 position of the glycerol backbone. PA is then transferred to the inner mitochondrial membrane to continue cardiolipin synthesis. Fourth, magnesium-dependent phosphatidate cytidylyltransferase catalyzes the conversion of PA into CDP-diacylglycerol. Fifth, CDP-diacylglycerol--glycerol-3-phosphate 3-phosphatidyltransferase synthesizes phosphatidylglycerophosphate (PGP). Sixth, phosphatidylglycerophosphatase and protein-tyrosine phosphatase dephosphorylates PGP to form phosphatidylglycerol (PG). Last, cardiolipin synthase catalyzes the synthesis of cardiolipin by transferring a phosphatidyl group from a second CDP-diacylglycerol to PG. It requires a divalent metal cation cofactor.

References:
PMID 15057822, PMID 22673903, PMID 15489334, PMID 15632090